# Biosynthesis of cofactors - Neisseria brasiliensis (part 1 of 2)
KEGG pathway nbl01240
Organism: Neisseria brasiliensis (Prokaryotes > Bacteria > Betaproteobacteria > Neisseria)
Projected from a reference pathway through KEGG orthologs, so not all of it need apply to this organism.
Class: Pathway map

[Pimeloyl-ACP biosynthesis, BioC-BioH pathway, malonyl-ACP => pimeloyl-ACP (module M00572, complete in this genome)]
1. Malonyl-[acyl-carrier protein] => Malonyl-[acp] methyl ester. S-Adenosyl-L-methionine + Malonyl-[acyl-carrier protein] <=> S-Adenosyl-L-homocysteine + Malonyl-[acp] methyl ester (R09543, EC 2.1.1.197). Catalysed by malonyl-CoA O-methyltransferase: bioC (GJV52_03435), GJV52_05215.
2. Malonyl-[acp] methyl ester => 3-Ketoglutaryl-[acp] methyl ester. Malonyl-[acp] methyl ester + Malonyl-[acyl-carrier protein] <=> 3-Ketoglutaryl-[acp] methyl ester + CO2 + Acyl-carrier protein (R10115, EC 2.3.1.179). Catalysed by 3-oxoacyl-[acyl-carrier-protein] synthase II: fabF (GJV52_07210).
3. 3-Ketoglutaryl-[acp] methyl ester => 3-Hydroxyglutaryl-[acp] methyl ester. 3-Ketoglutaryl-[acp] methyl ester + NADPH + H+ <=> 3-Hydroxyglutaryl-[acp] methyl ester + NADP+ (R10116, EC 1.1.1.100). Catalysed by 3-oxoacyl-[acyl-carrier protein] reductase: fabG (GJV52_07355).
4. 3-Hydroxyglutaryl-[acp] methyl ester => Enoylglutaryl-[acp] methyl ester. 3-Hydroxyglutaryl-[acp] methyl ester <=> Enoylglutaryl-[acp] methyl ester + H2O (R10117, EC 4.2.1.59). Catalysed by 3-hydroxyacyl-[acyl-carrier-protein] dehydratase: fabZ (GJV52_04775).
5. Enoylglutaryl-[acp] methyl ester => Glutaryl-[acp] methyl ester. Enoylglutaryl-[acp] methyl ester + NADPH + H+ <=> Glutaryl-[acp] methyl ester + NADP+ (R10118, EC 1.3.1.10). Catalysed by enoyl-[acyl-carrier protein] reductase I: fabI (GJV52_04365).
6. Glutaryl-[acp] methyl ester => 3-Ketopimeloyl-[acp] methyl ester. Glutaryl-[acp] methyl ester + Malonyl-[acyl-carrier protein] <=> 3-Ketopimeloyl-[acp] methyl ester + CO2 + Acyl-carrier protein (R10119, EC 2.3.1.179). Catalysed by 3-oxoacyl-[acyl-carrier-protein] synthase II: fabF.
7. 3-Ketopimeloyl-[acp] methyl ester => 3-Hydroxypimeloyl-[acp] methyl ester. 3-Ketopimeloyl-[acp] methyl ester + NADPH + H+ <=> 3-Hydroxypimeloyl-[acp] methyl ester + NADP+ (R10120, EC 1.1.1.100). Catalysed by 3-oxoacyl-[acyl-carrier protein] reductase: fabG.
8. 3-Hydroxypimeloyl-[acp] methyl ester => Enoylpimeloyl-[acp] methyl ester. 3-Hydroxypimeloyl-[acp] methyl ester <=> Enoylpimeloyl-[acp] methyl ester + H2O (R10121, EC 4.2.1.59). Catalysed by 3-hydroxyacyl-[acyl-carrier-protein] dehydratase: fabZ.
9. Enoylpimeloyl-[acp] methyl ester => Pimeloyl-[acyl-carrier protein] methyl ester. Enoylpimeloyl-[acp] methyl ester + NADPH + H+ <=> Pimeloyl-[acyl-carrier protein] methyl ester + NADP+ (R10122, EC 1.3.1.10). Catalysed by enoyl-[acyl-carrier protein] reductase I: fabI.
10. Pimeloyl-[acyl-carrier protein] methyl ester => Pimeloyl-[acyl-carrier protein]. Pimeloyl-[acyl-carrier protein] methyl ester + H2O <=> Pimeloyl-[acyl-carrier protein] + Methanol (R09725, EC 3.1.1.85). Catalysed by pimeloyl-[acyl-carrier protein] methyl ester esterase: bioH (GJV52_05210); pimeloyl-[acyl-carrier protein] methyl ester esterase: GJV52_03430.

[Ubiquinone biosynthesis, O2-independent, prokaryotes, chorismate (+ polyprenyl-PP) => ubiquinol (module M00989, complete in this genome)]
1. Chorismate <=> 4-Hydroxybenzoate. 4-Hydroxybenzoate + Pyruvate <=> Chorismate (R01302, EC 4.1.3.40). Catalysed by chorismate lyase: GJV52_02845.
2. 4-Hydroxybenzoate + all-trans-Polyprenyl diphosphate => 4-Hydroxy-3-polyprenylbenzoate. all-trans-Polyprenyl diphosphate + 4-Hydroxybenzoate <=> 4-Hydroxy-3-polyprenylbenzoate + Diphosphate (R05000, EC 2.5.1.39). Catalysed by 4-hydroxybenzoate polyprenyltransferase: GJV52_00045.
3. 4-Hydroxy-3-polyprenylbenzoate => 2-Polyprenylphenol. 2-Polyprenylphenol + CO2 <=> 4-Hydroxy-3-polyprenylbenzoate (R04985, EC 4.1.1.98). Catalysed by 4-hydroxy-3-polyprenylbenzoate decarboxylase: ubiD (GJV52_02035); flavin prenyltransferase: GJV52_04440.
4. 2-Polyprenylphenol => 2-Polyprenyl-6-hydroxyphenol. 2-Polyprenylphenol + Prephenate + Acceptor <=> 2-Polyprenyl-6-hydroxyphenol + Phenylpyruvate + CO2 + Reduced acceptor (R13439, EC 1.97.1.15). Catalysed by 2-(all-trans-polyprenyl)phenol 6-hydroxylase (prephenate) UbiU: GJV52_08015; 2-(all-trans-polyprenyl)phenol 6-hydroxylase (prephenate) UbiV: GJV52_08010.
5. 2-Polyprenyl-6-hydroxyphenol => 2-Polyprenyl-6-methoxyphenol. 2-Polyprenyl-6-hydroxyphenol + S-Adenosyl-L-methionine <=> 2-Polyprenyl-6-methoxyphenol + S-Adenosyl-L-homocysteine (R08769, EC 2.1.1.222). Catalysed by 2-polyprenyl-6-hydroxyphenyl methylase / 3-demethylubiquinone-9 3-methyltransferase: ubiG (GJV52_04460).
6. 2-Polyprenyl-6-methoxyphenol => 2-Methoxy-6-all-trans-polyprenyl-1,4-benzoquinol. 2-Polyprenyl-6-methoxyphenol + Prephenate + Acceptor <=> 2-Methoxy-6-all-trans-polyprenyl-1,4-benzoquinol + Phenylpyruvate + CO2 + Reduced acceptor (R13440, EC 1.97.1.15). Catalysed by 2-(all-trans-polyprenyl)phenol 6-hydroxylase (prephenate) UbiU: GJV52_08015; 2-(all-trans-polyprenyl)phenol 6-hydroxylase (prephenate) UbiV: GJV52_08010.
7. 2-Methoxy-6-all-trans-polyprenyl-1,4-benzoquinol => 5-Methoxy-2-methyl-3-(all-trans-polyprenyl)benzene-1,4-diol. S-Adenosyl-L-methionine + 2-Methoxy-6-all-trans-polyprenyl-1,4-benzoquinol <=> S-Adenosyl-L-homocysteine + 5-Methoxy-2-methyl-3-(all-trans-polyprenyl)benzene-1,4-diol (R09737, EC 2.1.1.201). Catalysed by demethylmenaquinone methyltransferase / 2-methoxy-6-polyprenyl-1,4-benzoquinol methylase: ubiE (GJV52_12195).
8. 5-Methoxy-2-methyl-3-(all-trans-polyprenyl)benzene-1,4-diol => 3-Demethylubiquinol. 5-Methoxy-2-methyl-3-(all-trans-polyprenyl)benzene-1,4-diol + Prephenate + Acceptor <=> 3-Demethylubiquinol + Phenylpyruvate + CO2 + Reduced acceptor (R13441, EC 1.97.1.15). Catalysed by 2-(all-trans-polyprenyl)phenol 6-hydroxylase (prephenate) UbiU: GJV52_08015; 2-(all-trans-polyprenyl)phenol 6-hydroxylase (prephenate) UbiV: GJV52_08010.
9. 3-Demethylubiquinol => Ubiquinol. S-Adenosyl-L-methionine + 3-Demethylubiquinol <=> S-Adenosyl-L-homocysteine + Ubiquinol (R12657, EC 2.1.1.64). Catalysed by 2-polyprenyl-6-hydroxyphenyl methylase / 3-demethylubiquinone-9 3-methyltransferase: ubiG.

[Tetrahydrofolate biosynthesis, GTP => THF (module M00126, complete in this genome)]
1. GTP => Formamidopyrimidine nucleoside triphosphate. GTP + H2O <=> Formamidopyrimidine nucleoside triphosphate (R00428, EC 3.5.4.16). Catalysed by GTP cyclohydrolase IB: GJV52_12955.
2. Formamidopyrimidine nucleoside triphosphate => 2,5-Diaminopyrimidine nucleoside triphosphate. Formamidopyrimidine nucleoside triphosphate + H2O <=> 2,5-Diaminopyrimidine nucleoside triphosphate + Formate (R05046, EC 3.5.4.16). Catalysed by GTP cyclohydrolase IB: GJV52_12955.
3. 2,5-Diaminopyrimidine nucleoside triphosphate <=> 2,5-Diamino-6-(5'-triphosphoryl-3',4'-trihydroxy-2'-oxopentyl)-amino-4-oxopyrimidine (R05048, EC 3.5.4.16). Catalysed by GTP cyclohydrolase IB: GJV52_12955.
4. 2,5-Diamino-6-(5'-triphosphoryl-3',4'-trihydroxy-2'-oxopentyl)-amino-4-oxopyrimidine => 7,8-Dihydroneopterin 3'-triphosphate. 7,8-Dihydroneopterin 3'-triphosphate + H2O <=> 2,5-Diamino-6-(5'-triphosphoryl-3',4'-trihydroxy-2'-oxopentyl)-amino-4-oxopyrimidine (R04639, EC 3.5.4.16). Catalysed by GTP cyclohydrolase IB: GJV52_12955.
5. 7,8-Dihydroneopterin 3'-triphosphate => Dihydroneopterin phosphate. 7,8-Dihydroneopterin 3'-triphosphate + H2O <=> Dihydroneopterin phosphate + Diphosphate (R04638, EC 3.6.1.67). Catalysed by dihydroneopterin triphosphate diphosphatase: nudB (GJV52_01115).
6. Dihydroneopterin phosphate => 7,8-Dihydroneopterin. Reaction R04621. No gene is listed for this step.
7. 7,8-Dihydroneopterin => 6-(Hydroxymethyl)-7,8-dihydropterin. 7,8-Dihydroneopterin <=> Glycolaldehyde + 6-(Hydroxymethyl)-7,8-dihydropterin (R03504, EC 4.1.2.25). Catalysed by 7,8-dihydroneopterin aldolase/epimerase/oxygenase: folB (GJV52_12005).
8. 6-(Hydroxymethyl)-7,8-dihydropterin => 6-Hydroxymethyl-7,8-dihydropterin diphosphate. ATP + 6-(Hydroxymethyl)-7,8-dihydropterin <=> AMP + 6-Hydroxymethyl-7,8-dihydropterin diphosphate (R03503, EC 2.7.6.3). Catalysed by 2-amino-4-hydroxy-6-hydroxymethyldihydropteridine diphosphokinase: folK (GJV52_10650).
9. From the product of step 7: 6-(Hydroxymethyl)-7,8-dihydropterin => Dihydropteroate. 6-(Hydroxymethyl)-7,8-dihydropterin + 4-Aminobenzoate <=> Dihydropteroate + H2O (R03066, EC 2.5.1.15). Catalysed by dihydropteroate synthase: folP (GJV52_01840).
10. From the product of step 8: 6-Hydroxymethyl-7,8-dihydropterin diphosphate => Dihydropteroate. 6-Hydroxymethyl-7,8-dihydropterin diphosphate + 4-Aminobenzoate <=> Diphosphate + Dihydropteroate (R03067, EC 2.5.1.15). Catalysed by dihydropteroate synthase: folP.
11. Dihydropteroate => Dihydrofolate. ATP + Dihydropteroate + L-Glutamate <=> ADP + Orthophosphate + Dihydrofolate (R02237, EC 6.3.2.12, 6.3.2.17). Catalysed by dihydrofolate synthase / folylpolyglutamate synthase: folC (GJV52_01540).
12. Dihydrofolate <=> Tetrahydrofolate. Tetrahydrofolate + NAD+ <=> Dihydrofolate + NADH + H+ (R00936, EC 1.5.1.3). Catalysed by dihydrofolate reductase: GJV52_06125. Alternatively: Tetrahydrofolate + NADP+ <=> Dihydrofolate + NADPH + H+ (R00939, EC 1.5.1.3). Catalysed by dihydrofolate reductase: GJV52_06125.

[De novo pyrimidine biosynthesis, glutamine (+ PRPP) => UMP (module M00051, complete in this genome)]
1. L-Glutamine => Carbamoyl phosphate. 2 ATP + L-Glutamine + HCO3- + H2O <=> 2 ADP + Orthophosphate + L-Glutamate + Carbamoyl phosphate (R00575, EC 6.3.5.5). Catalysed by carbamoyl-phosphate synthase large subunit: carB (GJV52_04040), GJV52_08095; carbamoyl-phosphate synthase small subunit: carA (GJV52_04025).
2. Carbamoyl phosphate => N-Carbamoyl-L-aspartate. Carbamoyl phosphate + L-Aspartate <=> Orthophosphate + N-Carbamoyl-L-aspartate (R01397, EC 2.1.3.2). Catalysed by aspartate carbamoyltransferase catalytic subunit: pyrB (GJV52_06245); aspartate carbamoyltransferase regulatory subunit: GJV52_06250.
3. N-Carbamoyl-L-aspartate => (S)-Dihydroorotate. (S)-Dihydroorotate + H2O <=> N-Carbamoyl-L-aspartate (R01993, EC 3.5.2.3). Catalysed by dihydroorotase: pyrC (GJV52_09415).
4. (S)-Dihydroorotate => Orotate. (S)-Dihydroorotate + Quinone <=> Orotate + Hydroquinone (R01868, EC 1.3.5.2). Catalysed by dihydroorotate dehydrogenase: GJV52_06880.
5. Orotate + 5-Phospho-alpha-D-ribose 1-diphosphate => Orotidine 5'-phosphate. Orotidine 5'-phosphate + Diphosphate <=> Orotate + 5-Phospho-alpha-D-ribose 1-diphosphate (R01870, EC 2.4.2.10). Catalysed by orotate phosphoribosyltransferase: pyrE (GJV52_04710).
6. Orotidine 5'-phosphate => UMP. Orotidine 5'-phosphate <=> UMP + CO2 (R00965, EC 4.1.1.23). Catalysed by orotidine-5'-phosphate decarboxylase: pyrF (GJV52_01305).

[Pyrimidine ribonucleotide biosynthesis, UMP => UDP/UTP,CDP/CTP (module M00052, complete in this genome)]
1. UMP <=> UDP. ATP + UMP <=> ADP + UDP (R00158, EC 2.7.4.22). Catalysed by uridylate kinase: GJV52_04825.
2. UDP <=> UTP. ATP + UDP <=> ADP + UTP (R00156, EC 2.7.4.6). Catalysed by nucleoside-diphosphate kinase: GJV52_10590.
3. UTP => CTP. ATP + UTP + Ammonia <=> ADP + Orthophosphate + CTP (R00571, EC 6.3.4.2). Catalysed by CTP synthase: GJV52_13040. Alternatively: ATP + UTP + L-Glutamine + H2O <=> ADP + Orthophosphate + CTP + L-Glutamate (R00573, EC 6.3.4.2). Catalysed by CTP synthase: GJV52_13040.
4. CTP <=> CDP. ATP + CDP <=> ADP + CTP (R00570, EC 2.7.4.6). Catalysed by nucleoside-diphosphate kinase: GJV52_10590.

[NAD biosynthesis, aspartate => quinolinate => NAD (module M00115, complete in this genome)]
1. L-Aspartate => Iminoaspartate. L-Aspartate + Oxygen <=> Iminoaspartate + Hydrogen peroxide (R00481, EC 1.4.3.16). Catalysed by L-aspartate oxidase: nadB (GJV52_07875).
2. Iminoaspartate => Quinolinate. Quinolinate + 2 H2O + Orthophosphate <=> Iminoaspartate + Glycerone phosphate (R04292, EC 2.5.1.72). Catalysed by quinolinate synthase: nadA (GJV52_07870).
3. Quinolinate => Nicotinate D-ribonucleotide. Nicotinate D-ribonucleotide + Diphosphate + CO2 <=> Quinolinate + 5-Phospho-alpha-D-ribose 1-diphosphate (R03348, EC 2.4.2.19). Catalysed by nicotinate-nucleotide pyrophosphorylase (carboxylating): nadC (GJV52_07860).
4. Nicotinate D-ribonucleotide => Deamino-NAD+. ATP + Nicotinate D-ribonucleotide <=> Diphosphate + Deamino-NAD+ (R03005, EC 2.7.7.18). Catalysed by nicotinate-nucleotide adenylyltransferase: GJV52_06585.
5. Deamino-NAD+ => NAD+. ATP + Deamino-NAD+ + Ammonia <=> AMP + Diphosphate + NAD+ (R00189, EC 6.3.1.5). Catalysed by NAD+ synthase: nadE (GJV52_10870).

[Coenzyme A biosynthesis, pantothenate => CoA (module M00120, complete in this genome)]
1. Pantothenate => D-4'-Phosphopantothenate. ATP + Pantothenate <=> ADP + D-4'-Phosphopantothenate (R03018, EC 2.7.1.33). Catalysed by biotin---[acetyl-CoA-carboxylase] ligase / type III pantothenate kinase: GJV52_03985.
2. D-4'-Phosphopantothenate => (R)-4'-Phosphopantothenoyl-L-cysteine. CTP + D-4'-Phosphopantothenate + L-Cysteine <=> CMP + Diphosphate + (R)-4'-Phosphopantothenoyl-L-cysteine (R04231, EC 6.3.2.5). Catalysed by phosphopantothenoylcysteine decarboxylase / phosphopantothenate---cysteine ligase: coaBC (GJV52_09555).
3. (R)-4'-Phosphopantothenoyl-L-cysteine => Pantetheine 4'-phosphate. (R)-4'-Phosphopantothenoyl-L-cysteine <=> Pantetheine 4'-phosphate + CO2 (R03269, EC 4.1.1.36). Catalysed by phosphopantothenoylcysteine decarboxylase / phosphopantothenate---cysteine ligase: coaBC.
4. Pantetheine 4'-phosphate => Dephospho-CoA. ATP + Pantetheine 4'-phosphate <=> Diphosphate + Dephospho-CoA (R03035, EC 2.7.7.3). Catalysed by pantetheine-phosphate adenylyltransferase: coaD (GJV52_04745).
5. Dephospho-CoA => CoA. ATP + Dephospho-CoA <=> ADP + CoA (R00130, EC 2.7.1.24). Catalysed by dephospho-CoA kinase: GJV52_03350.

[Biotin biosynthesis, pimeloyl-ACP/CoA => biotin (module M00123, complete in this genome)]
1. Pimeloyl-[acyl-carrier protein] => 8-Amino-7-oxononanoate. Pimeloyl-[acyl-carrier protein] + L-Alanine <=> 8-Amino-7-oxononanoate + Acyl-carrier protein + CO2 (R10124, EC 2.3.1.47). Catalysed by 8-amino-7-oxononanoate synthase: GJV52_03425.
2. New starting compound: Pimeloyl-CoA => 8-Amino-7-oxononanoate. Pimeloyl-CoA + L-Alanine <=> 8-Amino-7-oxononanoate + CoA + CO2 (R03210, EC 2.3.1.47). Catalysed by 8-amino-7-oxononanoate synthase: GJV52_03425.
3. 8-Amino-7-oxononanoate => 7,8-Diaminononanoate. S-Adenosyl-L-methionine + 8-Amino-7-oxononanoate <=> S-Adenosyl-4-methylthio-2-oxobutanoate + 7,8-Diaminononanoate (R03231, EC 2.6.1.62). Catalysed by adenosylmethionine---8-amino-7-oxononanoate aminotransferase: GJV52_03420.
4. 7,8-Diaminononanoate => Dethiobiotin. ATP + 7,8-Diaminononanoate + CO2 <=> ADP + Orthophosphate + Dethiobiotin (R03182, EC 6.3.3.3). Catalysed by dethiobiotin synthetase: bioD (GJV52_03440).
5. Dethiobiotin => Biotin. Dethiobiotin + Sulfur donor + 2 S-Adenosyl-L-methionine + 2 e- + 2 H+ <=> Biotin + 2 L-Methionine + 2 5'-Deoxyadenosine (R01078, EC 2.8.1.6). Catalysed by biotin synthase: bioB (GJV52_11615).

[Molybdenum cofactor biosynthesis, GTP => molybdenum cofactor (module M00880, complete in this genome)]
1. GTP => (8S)-3',8-Cyclo-7,8-dihydroguanosine 5'-triphosphate. GTP + S-Adenosyl-L-methionine + Reduced acceptor <=> (8S)-3',8-Cyclo-7,8-dihydroguanosine 5'-triphosphate + 5'-Deoxyadenosine + L-Methionine + Acceptor (R09394, EC 4.1.99.22). Catalysed by GTP 3',8-cyclase: moaA (GJV52_07055).
2. (8S)-3',8-Cyclo-7,8-dihydroguanosine 5'-triphosphate => Precursor Z. (8S)-3',8-Cyclo-7,8-dihydroguanosine 5'-triphosphate + H2O <=> Precursor Z + Diphosphate (R11372, EC 4.6.1.17). Catalysed by cyclic pyranopterin monophosphate synthase: moaC (GJV52_03885).
3. Precursor Z => Molybdopterin. Precursor Z + 2 Thiocarboxy-[sulfur-carrier protein] <=> Molybdopterin + 2 Sulfur-carrier protein (R09395, EC 2.8.1.12). Catalysed by molybdopterin synthase catalytic subunit: GJV52_10075.
4. Molybdopterin => Adenylated molybdopterin. ATP + Molybdopterin <=> Diphosphate + Adenylated molybdopterin (R09726, EC 2.7.7.75). Catalysed by molybdopterin adenylyltransferase: GJV52_00295.
5. Adenylated molybdopterin => Molybdoenzyme molybdenum cofactor. Adenylated molybdopterin + Molybdate <=> Molybdoenzyme molybdenum cofactor + AMP + H2O (R09735, EC 2.10.1.1). Catalysed by molybdopterin molybdotransferase: GJV52_10085.

[Adenine ribonucleotide biosynthesis, IMP => ADP,ATP (module M00049, complete in this genome)]
1. IMP => N6-(1,2-Dicarboxyethyl)-AMP. GTP + IMP + L-Aspartate <=> GDP + Orthophosphate + N6-(1,2-Dicarboxyethyl)-AMP (R01135, EC 6.3.4.4). Catalysed by adenylosuccinate synthase: GJV52_10035.
2. N6-(1,2-Dicarboxyethyl)-AMP => AMP. N6-(1,2-Dicarboxyethyl)-AMP <=> Fumarate + AMP (R01083, EC 4.3.2.2). Catalysed by adenylosuccinate lyase: purB (GJV52_05150).
3. AMP => ADP. ATP + AMP <=> 2 ADP (R00127, EC 2.7.4.3). Catalysed by adenylate kinase: GJV52_01310.
4. ADP => ATP. ATP + NDP <=> ADP + Nucleoside triphosphate (R00331, EC 2.7.4.6). Catalysed by nucleoside-diphosphate kinase: GJV52_10590.

[C1-unit interconversion, prokaryotes (module M00140, complete in this genome)]
1. Tetrahydrofolate => 5,10-Methylenetetrahydrofolate. 5,10-Methylenetetrahydrofolate + Glycine + H2O <=> Tetrahydrofolate + L-Serine (R00945, EC 2.1.2.1). Catalysed by glycine hydroxymethyltransferase: GJV52_11810.
2. 5,10-Methylenetetrahydrofolate <=> 5,10-Methenyltetrahydrofolate. 5,10-Methylenetetrahydrofolate + NADP+ <=> 5,10-Methenyltetrahydrofolate + NADPH (R01220, EC 1.5.1.5). Catalysed by methylenetetrahydrofolate dehydrogenase (NADP+) / methenyltetrahydrofolate cyclohydrolase: folD (GJV52_04015).
3. 5,10-Methenyltetrahydrofolate <=> 10-Formyltetrahydrofolate. 5,10-Methenyltetrahydrofolate + H2O <=> 10-Formyltetrahydrofolate + H+ (R01655, EC 3.5.4.9). Catalysed by methylenetetrahydrofolate dehydrogenase (NADP+) / methenyltetrahydrofolate cyclohydrolase: folD.
4. 10-Formyltetrahydrofolate => Tetrahydrofolate. Tetrahydrofolate + Formate + ATP <=> ADP + Orthophosphate + 10-Formyltetrahydrofolate (R00943, EC 6.3.4.3). Catalysed by formate--tetrahydrofolate ligase: GJV52_07985.

[Lipoic acid biosynthesis, plants and bacteria, octanoyl-ACP => dihydrolipoyl-E2/H (module M00881, complete in this genome)]
1. Octanoyl-[acp] => [Lipoyl-carrier protein E2]-N6-octanoyl-L-lysine. Octanoyl-[acp] + Lipoyl-carrier protein E2 <=> [Lipoyl-carrier protein E2]-N6-octanoyl-L-lysine + Acyl-carrier protein (R12427, EC 2.3.1.181). Catalysed by lipoyl(octanoyl) transferase: lipB (GJV52_12400).
2. [Lipoyl-carrier protein E2]-N6-octanoyl-L-lysine => Enzyme N6-(dihydrolipoyl)lysine. [Lipoyl-carrier protein E2]-N6-octanoyl-L-lysine + [Fe-S] cluster scaffold protein carrying a [4Fe-4S]2+ cluster + 2 S-Adenosyl-L-methionine + 2 Reduced [2Fe-2S] ferredoxin + 8 H+ <=> Enzyme N6-(dihydrolipoyl)lysine + [Fe-S] cluster scaffold protein + 2 Hydrogen sulfide + 4 Fe2+ + 2 L-Methionine + 2 5'-Deoxyadenosine + 2 Oxidized [2Fe-2S] ferredoxin (R12423, EC 2.8.1.8). Catalysed by lipoyl synthase: lipA (GJV52_12395).
3. From the substrate of step 1: Octanoyl-[acp] => [Glycine cleavage system H]-N6-octanoyl-L-lysine. Octanoyl-[acp] + Glycine cleavage system H <=> [Glycine cleavage system H]-N6-octanoyl-L-lysine + Acyl-carrier protein (R12428, EC 2.3.1.181). Catalysed by lipoyl(octanoyl) transferase: lipB.
4. [Glycine cleavage system H]-N6-octanoyl-L-lysine => Dihydrolipoylprotein. [Glycine cleavage system H]-N6-octanoyl-L-lysine + [Fe-S] cluster scaffold protein carrying a [4Fe-4S]2+ cluster + 2 S-Adenosyl-L-methionine + 2 Reduced [2Fe-2S] ferredoxin + 8 H+ <=> Dihydrolipoylprotein + [Fe-S] cluster scaffold protein + 2 Hydrogen sulfide + 4 Fe2+ + 2 L-Methionine + 2 5'-Deoxyadenosine + 2 Oxidized [2Fe-2S] ferredoxin (R12424, EC 2.8.1.8). Catalysed by lipoyl synthase: lipA.

[Glutathione biosynthesis, glutamate => glutathione (module M00118, complete in this genome)]
1. L-Glutamate => gamma-L-Glutamyl-L-cysteine. ATP + L-Glutamate + L-Cysteine <=> ADP + Orthophosphate + gamma-L-Glutamyl-L-cysteine (R00894, EC 6.3.2.2). Catalysed by glutamate---cysteine ligase: gshA (GJV52_08290).
2. gamma-L-Glutamyl-L-cysteine => Glutathione. ATP + gamma-L-Glutamyl-L-cysteine + Glycine <=> ADP + Orthophosphate + Glutathione (R00497, EC 6.3.2.3). Catalysed by glutathione synthase: gshB (GJV52_13015).
